Reactions with no subsystem in Escherichia coli str. K-12 substr. W3110 (part 5 of 5)
Subsystem of Escherichia coli W3110 SEED model (ModelSEED/ProjectNotebooks), a genome-scale metabolic model of Escherichia coli str. K-12 substr. W3110. It holds 887 reactions and 630 genes.

reaction | equation | compartment | EC | gene rule | PMID
D-galactonate transport via proton symport, reversible | H+ [extracellular] + D-Galactonate [extracellular] ⇌ H+ [cytosol] + D-Galactonate [cytosol] | several | - | (peg.3438) or (peg.4181) | -
Dipeptide transport via ABC system (ala-his) | H2O [cytosol] + ATP [cytosol] + Ala-His [extracellular] → ADP [cytosol] + Phosphate [cytosol] + H+ [cytosol] + Ala-His [cytosol] | several | 3.6.3.23, 3.A.1.5.- | (peg.1205 and peg.1206 and peg.1207 and peg.1208 and peg.1209) or (peg.1442 and peg.1443 and peg.1444 and peg.1445 and peg.1446) or (peg.2112 and peg.2113) or (peg.2906) or (peg.3585 and peg.3586 and peg.3587 and peg.3588 and peg.3589) or (peg.431) | -
anteisopentadecanoyl-lipoteichoic acid synthesis (n=24), linked, N-acetylglucosamine substituted | 24 UDP-N-acetylglucosamine + Anteisopentadecanoyllipoteichoic acid (n=24), linked, unsubstituted ⇌ 24 UDP + Anteisopentadecanoyllipoteichoic acid (n=24), linked, N-acetyl-D-glucosamine | cytosol | 2.7.8.- | peg.3349 | -
(S)-3-Hydroxyhexadecanoyl-CoA hydro-lyase | (S)-3-Hydroxyhexadecanoyl-CoA ⇌ H2O + (2E)-Hexadecenoyl-CoA | cytosol | 4.2.1.17 | (peg.2277) or (peg.3292) | -
acyl-CoA dehydrogenase (hexadecanoyl-CoA) | NADH + H+ + (2E)-Hexadecenoyl-CoA → NAD + Palmitoyl-CoA | cytosol | 1.3.99.3 | peg.212 | -
NMN permease | Nicotinamide ribonucleotide [extracellular] ⇌ Nicotinamide ribonucleotide [cytosol] | several | - | peg.718 | -
D-Xylose-ABC transport | H2O [cytosol] + ATP [cytosol] + Xylose [extracellular] → ADP [cytosol] + Phosphate [cytosol] + H+ [cytosol] + Xylose [cytosol] | several | - | peg.3560 and peg.3561 and peg.3562 | -
D-xylose transport in via proton symport | H+ [extracellular] + Xylose [extracellular] ⇌ H+ [cytosol] + Xylose [cytosol] | several | - | (peg.260) or (peg.2740) or (peg.3471) or (peg.3868) | -
Gly-Leu ABC transporters | H2O [cytosol] + ATP [cytosol] + Gly-Leu [extracellular] → ADP [cytosol] + Phosphate [cytosol] + Gly-Leu [cytosol] | several | 3.A.1.5.- | (peg.1205 and peg.1206 and peg.1207 and peg.1208 and peg.1209) or (peg.1442 and peg.1443 and peg.1444 and peg.1445 and peg.1446) or (peg.2112 and peg.2113) or (peg.2906) or (peg.3585 and peg.3586 and peg.3587 and peg.3588 and peg.3589) or (peg.431) | -
L-Aspartate-ABC transport | H2O [cytosol] + ATP [cytosol] + L-Aspartate [extracellular] → ADP [cytosol] + Phosphate [cytosol] + L-Aspartate [cytosol] + H+ [cytosol] | several | 3.6.3.21 | peg.637 and peg.638 and peg.639 and peg.640 | -
Xanthosine transport via proton symport | H+ [extracellular] + Xanthosine [extracellular] ⇌ H+ [cytosol] + Xanthosine [cytosol] | several | - | peg.2335 | -
Lead (Pb+2) ABC transporter | H2O [cytosol] + ATP [cytosol] + Pb [cytosol] → ADP [cytosol] + Phosphate [cytosol] + H+ [cytosol] + Pb [extracellular] | several | - | (peg.3659) or (peg.469) | -
ADNt2r | H+ [extracellular] + Adenosine [extracellular] ⇌ H+ [cytosol] + Adenosine [cytosol] | several | - | (peg.2328) or (peg.2857) | -
cobalt transport in/out via permease (no H+) | Co2+ [extracellular] → Co2+ [cytosol] | several | - | peg.3320 | -
ethanolamine transport in/out via proton symport | H+ [extracellular] + Aminoethanol [extracellular] → H+ [cytosol] + Aminoethanol [cytosol] | several | 2.A.3.5.- | peg.2373 | -
Dipeptide transport via ABC system (ala-asp) | H2O [cytosol] + ATP [cytosol] + ala-L-asp-L [extracellular] → ADP [cytosol] + Phosphate [cytosol] + H+ [cytosol] + ala-L-asp-L [cytosol] | several | 3.6.3.23, 3.A.1.5.- | (peg.1205 and peg.1206 and peg.1207 and peg.1208 and peg.1209) or (peg.1442 and peg.1443 and peg.1444 and peg.1445 and peg.1446) or (peg.2112 and peg.2113) or (peg.2906) or (peg.3585 and peg.3586 and peg.3587 and peg.3588 and peg.3589) or (peg.431) | -
isohexadecanoyl-lipoteichoic acid synthesis (n=24), linked, N-acetylglucosamine substituted | 24 UDP-N-acetylglucosamine + Isohexadecanoyllipoteichoic acid (n=24), linked, unsubstituted ⇌ 24 UDP + Isohexadecanoyllipoteichoic acid (n=24), linked, N-acetyl-D-glucosamine | cytosol | 2.7.8.- | peg.3349 | -
Glucose dehydrogenase (ubiquinone-8 as acceptor) | H2O [extracellular] + D-Glucose [extracellular] + Ubiquinone-8 [cytosol] → H+ [extracellular] + GLCN [extracellular] + Ubiquinol-8 [cytosol] | several | - | (peg.121) or (peg.804) | -
D-gluconate transport via proton symport | H+ [extracellular] + GLCN [extracellular] ⇌ H+ [cytosol] + GLCN [cytosol] | several | - | (peg.3711) or (peg.4097) | -
stearoyl-lipoteichoic acid synthesis (n=24), linked, N-acetylglucosamine substituted | 24 UDP-N-acetylglucosamine + Stearoyllipoteichoic acid (n=24), linked, unsubstituted ⇌ 24 UDP + Stearoyllipoteichoic acid (n=24), linked, N-acetyl-D-glucosamine | cytosol | 2.7.8.- | peg.3349 | -
FACOAL160(ISO) | ATP + CoA + H+ + fa6 → PPi + AMP + fa6coa | cytosol | 6.2.1.3 | (peg.1657) or (peg.1760) | -
2-Amino-4-hydroxy-6-(erythro-1,2,3-trihydroxypropyl) | 3 H2O + 7,8-Dihydroneopterin 3'-triphosphate → 3 Phosphate + 3 H+ + Dihydroneopterin | cytosol | 3.1.3.1 | peg.370 | -
maltohexaose transport via ABC system | H2O [cytosol] + ATP [cytosol] + Maltohexaose [extracellular] → ADP [cytosol] + Phosphate [cytosol] + H+ [cytosol] + Maltohexaose [cytosol] | several | - | peg.3869 and peg.3870 and peg.3871 and peg.3872 and peg.3873 | -
D-alanine transport in via proton symport | H+ [extracellular] + D-Alanine [extracellular] ⇌ H+ [cytosol] + D-Alanine [cytosol] | several | 2.A.3.1.- | peg.4044 | -
D-AlanineD-Alanine ligase (ADP-forming) | ATP + 2 D-Alanine → ADP + Phosphate + H+ + Ala-Ala | cytosol | 6.3.2.4 | (peg.368) or (peg.91) | -
UDP-N-acetylmuramoyl-L-alanyl-D-glutamyl-meso-2,6- | ATP + Ala-Ala + UDP-N-acetylmuramoyl-L-alanyl-D-gamma-glutamyl-meso-2-6-diaminopimelate → ADP + Phosphate + H+ + UDP-N-acetylmuramoyl-L-alanyl-D-glutamyl-6-carboxy-L-lysyl-D-alanyl- D-alanine | cytosol | 6.3.2.10 | peg.85 | -
Maltose-ABC transport | H2O [cytosol] + ATP [cytosol] + Maltose [extracellular] → ADP [cytosol] + Phosphate [cytosol] + H+ [cytosol] + Maltose [cytosol] | several | 3.6.3.18, 3.6.3.19, 3.A.1.1.- | (peg.1280 and peg.1281) or (peg.3869 and peg.3870 and peg.3871 and peg.3872 and peg.3873) | -
L-Proline-ABC transport | H2O [cytosol] + ATP [cytosol] + L-Proline [extracellular] → ADP [cytosol] + Phosphate [cytosol] + H+ [cytosol] + L-Proline [cytosol] | several | 3.6.3.22 | peg.2586 and peg.2587 and peg.2588 | -
Gly-Phe ABC transporters | H2O [cytosol] + ATP [cytosol] + Gly-Phe [extracellular] → ADP [cytosol] + Phosphate [cytosol] + Gly-Phe [cytosol] | several | 3.A.1.5.- | (peg.1205 and peg.1206 and peg.1207 and peg.1208 and peg.1209) or (peg.1442 and peg.1443 and peg.1444 and peg.1445 and peg.1446) or (peg.2112 and peg.2113) or (peg.2906) or (peg.3585 and peg.3586 and peg.3587 and peg.3588 and peg.3589) or (peg.431) | -
ATP:2,3-dihydroxybenzoate adenylyltransferase | ATP + H+ + 2,3-Dihydroxybenzoate ⇌ PPi + (2,3-Dihydroxybenzoyl)adenylate | cytosol | 2.7.7.58 | peg.577 | -
Thiamin-ABC transport | H2O [cytosol] + ATP [cytosol] + Thiamin [extracellular] → ADP [cytosol] + Phosphate [cytosol] + H+ [cytosol] + Thiamin [cytosol] | several | 7.6.2.p | peg.66 and peg.67 and peg.68 | -
Isochorismate pyruvate-hydrolase | H2O + Isochorismate → Pyruvate + 2,3-Dihydro-2,3-dihydroxybenzoate_C7H7O4 | cytosol | 3.3.2.1 | peg.578 | -
P1,P4-Bis(5'-nucleosyl)-tetraphosphate nucleotidebisphosphohydrolase | H2O + AppppA → 2 ADP | cytosol | 3.6.1.41 | peg.49 | -
(S)-3-Hydroxydodecanoyl-CoA hydro-lyase | (S)-3-Hydroxydodecanoyl-CoA ⇌ H2O + (2E)-Dodecenoyl-CoA | cytosol | 4.2.1.17 | (peg.2277) or (peg.3292) | -
acyl-CoA dehydrogenase (dodecanoyl-CoA) | NADH + H+ + (2E)-Dodecenoyl-CoA → NAD + Lauroyl-CoA | cytosol | 1.3.99.3 | peg.212 | -
Putrescine-ABC transport | H2O [cytosol] + ATP [cytosol] + Putrescine [extracellular] → ADP [cytosol] + Phosphate [cytosol] + H+ [cytosol] + Putrescine [cytosol] | several | 3.6.3.31 | (peg.1085 and peg.1086 and peg.1087 and peg.1088 and peg.821 and peg.822 and peg.823 and peg.824) or (peg.1399 and peg.1400 and peg.1401 and peg.1402 and peg.821 and peg.822 and peg.823 and peg.824) | -
Cobalamin uptake in via ABC transport | H2O [cytosol] + ATP [cytosol] + Vitamin B12r [extracellular] → ADP [cytosol] + Phosphate [cytosol] + H+ [cytosol] + Vitamin B12r [cytosol] | several | 3.6.3.33 | peg.155 and peg.1665 and peg.1667 | -
(S)-Hydroxyoctanoyl-CoA hydro-lyase | (S)-Hydroxyoctanoyl-CoA ⇌ H2O + (2E)-Octenoyl-CoA | cytosol | 4.2.1.17 | (peg.2277) or (peg.3292) | -
acyl-CoA dehydrogenase (octanoyl-CoA) | NADH + H+ + (2E)-Octenoyl-CoA → NAD + Octanoyl-CoA | cytosol | 1.3.99.3 | peg.212 | -
(S)-Dihydroorotate:oxygen oxidoreductase | O2 + S-Dihydroorotate → H2O2 + Orotate | cytosol | 1.3.3.1 | peg.911 | -
(S)-3-Hydroxytetradecanoyl-CoA:NAD+ oxidoreductase | NAD + (S)-3-Hydroxytetradecanoyl-CoA ⇌ NADH + H+ + 3-Oxotetradecanoyl-CoA | cytosol | 1.1.1.35 | (peg.2277) or (peg.3292) | -
Dipeptide transport via ABC system (ala-thr) | H2O [cytosol] + ATP [cytosol] + ala-L-Thr-L [extracellular] → ADP [cytosol] + Phosphate [cytosol] + H+ [cytosol] + ala-L-Thr-L [cytosol] | several | 3.A.1.5.- | (peg.1205 and peg.1206 and peg.1207 and peg.1208 and peg.1209) or (peg.1442 and peg.1443 and peg.1444 and peg.1445 and peg.1446) or (peg.2112 and peg.2113) or (peg.2906) or (peg.3585 and peg.3586 and peg.3587 and peg.3588 and peg.3589) or (peg.431) | -
D-Methionine-ABC transport | H2O [cytosol] + ATP [cytosol] + D-Methionine [extracellular] → ADP [cytosol] + Phosphate [cytosol] + H+ [cytosol] + D-Methionine [cytosol] | several | 7.4.2.j | peg.3468 | -
Dipeptide transport via ABC system (gly-pro-L) | H2O [cytosol] + ATP [cytosol] + gly-pro-L [extracellular] → ADP [cytosol] + Phosphate [cytosol] + H+ [cytosol] + gly-pro-L [cytosol] | several | 3.A.1.5.- | (peg.1205 and peg.1206 and peg.1207 and peg.1208 and peg.1209) or (peg.1442 and peg.1443 and peg.1444 and peg.1445 and peg.1446) or (peg.2112 and peg.2113) or (peg.2906) or (peg.3585 and peg.3586 and peg.3587 and peg.3588 and peg.3589) or (peg.431) | -
aminopeptidase | H2O + gly-pro-L → Glycine + H+ + L-Proline | cytosol | 3.4.11.2 | (peg.164) or (peg.226) or (peg.2321) or (peg.2445) or (peg.4092) or (peg.4156) or (peg.795) or (peg.898) | -
allantoin transport in via proton symport | H+ [extracellular] + (S)(+)-Allantoin_C4H6N4O3 [extracellular] ⇌ H+ [cytosol] + (S)(+)-Allantoin_C4H6N4O3 [cytosol] | several | - | peg.495 | -
Allantoin amidohydrolase | H2O + (S)(+)-Allantoin_C4H6N4O3 ⇌ H+ + Allantoate | cytosol | 3.5.2.5 | peg.496 | -
allantoate amidinohydrolase (decarboxylating) | H2O + 2 H+ + Allantoate → CO2 + NH3 + Ureidoglycine | cytosol | 3.5.3.9 | peg.500 | -
Ureidoglycine aminohydrolase | H2O + Ureidoglycine ⇌ NH3 + Ureidoglycolate | cytosol | 3.5.3.9 | peg.500 | -
Ureidoglycolate amidohydrolase (decarboxylating) | H2O + 2 H+ + Ureidoglycolate → CO2 + 2 NH3 + Glyoxalate | cytosol | 3.5.3.19 | peg.489 | -
(S)-Ureidoglycolate:NADP+ oxidoreductase | NADP + Ureidoglycolate ⇌ NADPH + H+ + Oxalurate | cytosol | 1.1.1.154 | peg.501 | -
(S)-Ureidoglycolate:NAD+ oxidoreductase | NAD + Ureidoglycolate ⇌ NADH + H+ + Oxalurate | cytosol | 1.1.1.154 | peg.501 | -
Nicotinate D-ribonucleotide phosphohydrolase | H2O + Nicotinate ribonucleotide → Phosphate + H+ + Nicotinate D-ribonucleoside | cytosol | 3.1.3.5 | peg.465 | -
heptosyltransferase I (LPS core synthesis) | kdo2-lipid a + ADP-L-glycero-D-manno-heptose ⇌ ADP + heptosyl-kdo2-lipidA | cytosol | 2.4.1.- | peg.3506 | -
heptosyltransferase II (LPS core synthesis) | ADP-L-glycero-D-manno-heptose + heptosyl-kdo2-lipidA ⇌ ADP + heptosyl-heptosyl-kdo2-lipidA | cytosol | 2.4.1.- | peg.3507 | -
LPS heptose kinase I (LPS core synthesis) | ATP + heptosyl-heptosyl-kdo2-lipidA ⇌ ADP + phospho-heptosyl-heptosyl-kdo2-lipidA | cytosol | 2.7.-.- | peg.3497 | -
heptosyltransferase III (LPS core synthesis) | ADP-L-glycero-D-manno-heptose + phospho-heptosyl-heptosyl-kdo2-lipidA ⇌ ADP + heptosyl-phospho-heptosyl-heptosyl-kdo2-lipidA | cytosol | 2.4.1.- | peg.3495 | -
LPS heptose kinase II (LPS core synthesis) | ATP + heptosyl-phospho-heptosyl-heptosyl-kdo2-lipidA ⇌ ADP + phospho-heptosyl-phospho-heptosyl-heptosyl-kdo2-lipidA | cytosol | - | peg.3502 | -
3-deoxy-D-manno-octulosonic acid transferase III (LPS core biosynthesis) | CMP-KDO + phospho-heptosyl-phospho-heptosyl-heptosyl-kdo2-lipidA ⇌ CMP + kdo-phospho-heptosyl-phospho-heptosyl-heptosyl-kdo2-lipidA | cytosol | - | peg.3503 | -
L-Glutamate-ABC transport | H2O [cytosol] + ATP [cytosol] + L-Glutamate [extracellular] → ADP [cytosol] + Phosphate [cytosol] + L-Glutamate [cytosol] + H+ [cytosol] | several | 3.6.3.21 | peg.637 and peg.638 and peg.639 and peg.640 | -
hydrogenase (ubiquinone-8: 2 protons) | 2 H+ [cytosol] + H2 [cytosol] + Ubiquinone-8 [cytosol] → 2 H+ [extracellular] + Ubiquinol-8 [cytosol] | several | 1.18.99.1 | (peg.2404 and peg.706 and peg.937 and peg.938 and peg.939) or (peg.2404 and peg.937 and peg.938 and peg.939 and peg.943) or (peg.2622 and peg.2623 and peg.2624 and peg.2625 and peg.2626 and peg.2627 and peg.706 and peg.937 and peg.938 and peg.939) or (peg.2622 and peg.2623 and peg.2624 and peg.2625 and peg.2626 and peg.2627 and peg.937 and peg.938 and peg.939 and peg.943) or (peg.2888) | -
Pyrophosphate phosphohydrolase | H2O + PPi → 2 Phosphate + 2 H+ | cytosol | 3.6.1.1 | peg.4062 | -
isopentadecanoyl-lipoteichoic acid synthesis (n=24), linked, N-acetylglucosamine substituted | 24 UDP-N-acetylglucosamine + Isopentadecanoyllipoteichoic acid (n=24), linked, unsubstituted ⇌ 24 UDP + Isopentadecanoyllipoteichoic acid (n=24), linked, N-acetyl-D-glucosamine | cytosol | 2.7.8.- | peg.3349 | -
PIt6 | Phosphate [cytosol] + H+ [cytosol] → Phosphate [extracellular] + H+ [extracellular] | several | 2.A.20.-.- | (peg.2878) or (peg.3636) | -
Taurine-ABC transport | H2O [cytosol] + ATP [cytosol] + Taurine [extracellular] → ADP [cytosol] + Phosphate [cytosol] + H+ [cytosol] + Taurine [cytosol] | several | 3.6.3.36, 3.A.1.17.- | (peg.352 and peg.353 and peg.354) or (peg.899 and peg.900 and peg.902) | -
Putrescine transport in via proton symport | H+ [extracellular] + Putrescine [extracellular] → H+ [cytosol] + Putrescine [cytosol] | several | - | peg.666 | -
O-Succinylbenzoyl-CoA 1,4-dihydroxy-2-naphthoate-lyase | Succinylbenzoyl-CoA → CoA + 1-4-Dihydroxy-2-naphthoate | cytosol | 4.1.3.36 | peg.2196 | -
(R,R)-Tartrate hydro-lyase | Tartrate → H2O + Oxaloacetate | cytosol | 4.2.1.32 | peg.2947 and peg.2948 | -
Dipeptide transport via ABC system (ala-gln) | H2O [cytosol] + ATP [cytosol] + Ala-Gln [extracellular] → ADP [cytosol] + Phosphate [cytosol] + H+ [cytosol] + Ala-Gln [cytosol] | several | 3.6.3.23, 3.A.1.5.- | (peg.1205 and peg.1206 and peg.1207 and peg.1208 and peg.1209) or (peg.1442 and peg.1443 and peg.1444 and peg.1445 and peg.1446) or (peg.2112 and peg.2113) or (peg.2906) or (peg.3585 and peg.3586 and peg.3587 and peg.3588 and peg.3589) or (peg.431) | -
L-Isoleucine-ABC transport | H2O [cytosol] + ATP [cytosol] + L-Isoleucine [extracellular] → ADP [cytosol] + Phosphate [cytosol] + H+ [cytosol] + L-Isoleucine [cytosol] | several | 3.6.3.22 | (peg.3668) or (peg.3671 and peg.3672 and peg.3673 and peg.3674) | -
L-Lysine-ABC transport | H2O [cytosol] + ATP [cytosol] + L-Lysine [extracellular] → ADP [cytosol] + Phosphate [cytosol] + L-Lysine [cytosol] + H+ [cytosol] | several | 3.6.3.21 | peg.2246 | -
Deoxycytidine ion-coupled transport | H+ [extracellular] + Deoxycytidine [extracellular] ⇌ H+ [cytosol] + Deoxycytidine [cytosol] | several | - | (peg.2328) or (peg.2857) | -
ATP phosphohydrolase (protein-secreting) | H2O + ATP → ADP + Phosphate + H+ | cytosol | 3.6.1.3 | none (spontaneous) | -
2-Oxo-4-methyl-3-carboxypentanoate decarboxylation | H+ + 2-isopropyl-3-oxosuccinate → CO2 + 4MOP | cytosol | - | none (spontaneous) | -
rxn07432 | TPP + H+ + 4MOP → CO2 + 3-Methyl-1-hydroxybutyl-TPP | cytosol | 1.2.4.4 | GAP FILLING | -
rxn07433 | Lipoamide + 3-Methyl-1-hydroxybutyl-TPP ⇌ TPP + S-(3-Methylbutanoyl)-dihydrolipoamide-E | cytosol | 1.2.4.4 | GAP FILLING | -
3-methylbutanoyl-CoA:enzyme N6-(dihydrolipoyl)lysine | Dihydrolipoamide + Isovaleryl-CoA ⇌ CoA + S-(3-Methylbutanoyl)-dihydrolipoamide-E | cytosol | 2.3.1.168 | GAP FILLING | -
rxn04132 | H2O + 5-Hydroxyisourate → CO2 + (R)-Allantoin | cytosol | - | none (spontaneous) | -
rxn04133 | H2O + 5-Hydroxyisourate → CO2 + (S)(+)-Allantoin_C4H6N4O3 | cytosol | - | none (spontaneous) | -
H2Ot5 | H2O [cytosol] → H2O [extracellular] | several | - | none (spontaneous) | -
CO2 transport via diffusion | CO2 [extracellular] ⇌ CO2 [cytosol] | several | - | none (spontaneous) | -
O2 transport via diffusion | O2 [extracellular] ⇌ O2 [cytosol] | several | - | none (spontaneous) | -
L-glutamate 5-semialdehyde dehydratase (spontaneous) | L-Glutamate5-semialdehyde → H2O + H+ + 1-Pyrroline-5-carboxylate | cytosol | - | none (spontaneous) | -
rxn05116 | H+ + 2-Amino-3-oxo-4-phosphonooxybutyrate → CO2 + 3-Amino-2-oxopropyl phosphate | cytosol | - | none (spontaneous) | -
rxn03012 | L-2-Amino-6-oxopimelate → H2O + H+ + tetrahydrodipicolinate | cytosol | 3.5.99.- | none (spontaneous) | -
L-2-amino-3-oxobutanoate decarboxylation (spontaneous) | H+ + L-2-Amino-acetoacetate → CO2 + Aminoacetone | cytosol | - | none (spontaneous) | -
rxn04457 | H+ + 5-Hydroxy-2-oxo-4-ureido-2,5-dihydro-1H-imidazole-5-carboxylate → CO2 + (R)-Allantoin | cytosol | - | none (spontaneous) | -
rxn04456 | H+ + 5-Hydroxy-2-oxo-4-ureido-2,5-dihydro-1H-imidazole-5-carboxylate → CO2 + (S)(+)-Allantoin_C4H6N4O3 | cytosol | 4.1.1.- | none (spontaneous) | -
2-Aminoadipate 6-semialdehyde | 2-Aminoadipate 6-semialdehyde → H2O + H+ + delta1-Piperideine-6-L-carboxylate | cytosol | 1.4.1.18 | none (spontaneous) | -
6-Amino-2-oxohexanoate cyclation | 2-Oxo-6-aminocaproate → H2O + H+ + delta1-Piperideine-2-carboxylate | cytosol | - | none (spontaneous) | -
Urea transport via facilitate diffusion | Urea [extracellular] ⇌ Urea [cytosol] | several | - | none (spontaneous) | -
magnesium transport via ABC system | H2O [cytosol] + ATP [cytosol] + Mg [extracellular] → ADP [cytosol] + Phosphate [cytosol] + H+ [cytosol] + Mg [cytosol] | several | 3.6.3.2, 7.2.2.m | UNIVERSAL | -
Fe3+-ABC transport | H2O [cytosol] + ATP [cytosol] + fe3 [extracellular] → ADP [cytosol] + Phosphate [cytosol] + H+ [cytosol] + fe3 [cytosol] | several | 3.6.3.30, 7.2.2.e | UNIVERSAL | -
(S)-2-methylbutanoyl-CoA:acceptor 2,3-oxidoreductase | FAD + 2-Methylbutyryl-CoA ⇌ FADH2 + Tiglyl-CoA | cytosol | 1.3.99.3 | GAP FILLING | -
2-Octaprenyl-3-methyl-6-methoxy-1,4-benzoquinone ,NADPH2:oxygen | NADPH + O2 + 2-Octaprenyl-3-methyl-6-methoxy-1,4-benzoquinone → H2O + NADP + 2-Octaprenyl-3-methyl-5-hydroxy-6-methoxy-1,4-benzoquinone | cytosol | 1.14.13.- | GAP FILLING | -
pyrimidine phosphatase | H2O + 5-Amino-6--5-phosphoribitylaminouracil → Phosphate + H+ + 4--1-D-Ribitylamino-5-aminouracil | cytosol | 3.1.3.- | GAP FILLING | -
5-Methylthio-D-ribose transport in/out via proton symport | H+ [extracellular] + 5-Methylthio-D-ribose [extracellular] ⇌ H+ [cytosol] + 5-Methylthio-D-ribose [cytosol] | several | - | GAP FILLING | -
D-Fructose 6-phosphate transport via proton symport | H+ [extracellular] + D-fructose-6-phosphate [extracellular] ⇌ H+ [cytosol] + D-fructose-6-phosphate [cytosol] | several | - | BIOLOG GAP FILLING | -
L-Gulonolactone transport in via proton symport | H+ [extracellular] + L-Gulonolactone [extracellular] ⇌ H+ [cytosol] + L-Gulonolactone [cytosol] | several | - | BIOLOG GAP FILLING | -
D-malate transport in via proton symport | H+ [extracellular] + D-Malate [extracellular] ⇌ H+ [cytosol] + D-Malate [cytosol] | several | - | BIOLOG GAP FILLING | -
D-Psicose transport in via proton symport | H+ [extracellular] + D-Psicose [extracellular] ⇌ H+ [cytosol] + D-Psicose [cytosol] | several | - | BIOLOG GAP FILLING | -
Dextrin transport in via proton symport | H+ [extracellular] + Dextrin [extracellular] ⇌ H+ [cytosol] + Dextrin [cytosol] | several | - | BIOLOG GAP FILLING | -
L-Fucose transport in via proton symport | H+ [extracellular] + L-Fucose [extracellular] ⇌ H+ [cytosol] + L-Fucose [cytosol] | several | - | BIOLOG GAP FILLING | -
L-Lyxose transport in via proton symport | H+ [extracellular] + L-Lyxose [extracellular] ⇌ H+ [cytosol] + L-Lyxose [cytosol] | several | - | BIOLOG GAP FILLING | -
Lactulose transport in via proton symport | H+ [extracellular] + Lactulose [extracellular] ⇌ H+ [cytosol] + Lactulose [cytosol] | several | - | BIOLOG GAP FILLING | -
N-acetylneuraminate proton symport | H+ [extracellular] + Neu5Ac [extracellular] ⇌ H+ [cytosol] + Neu5Ac [cytosol] | several | - | BIOLOG GAP FILLING | -
3-Oxalomalate transport via proton symport | 3 H+ [extracellular] + 3-Oxalomalate [extracellular] ⇌ 3 H+ [cytosol] + 3-Oxalomalate [cytosol] | several | - | BIOLOG GAP FILLING | -
Pectin transport in via proton symport | H+ [extracellular] + Pectin [extracellular] ⇌ H+ [cytosol] + Pectin [cytosol] | several | - | BIOLOG GAP FILLING | -
propionate transport in/out via proton symport | H+ [extracellular] + Propionate [extracellular] ⇌ H+ [cytosol] + Propionate [cytosol] | several | 2.A.20.-.- | BIOLOG GAP FILLING | -
Propanoate:CoA ligase (ADP-forming) | ATP + CoA + Propionate ⇌ ADP + Phosphate + Propionyl-CoA | cytosol | 6.2.1.13 | peg.323 and peg.3906 | -
2-Hydroxybutanoic acid transport via proton symport | H+ [extracellular] + 2-Hydroxybutyrate [extracellular] ⇌ H+ [cytosol] + 2-Hydroxybutyrate [cytosol] | several | - | BIOLOG GAP FILLING | -
2-Oxobutanoate transport via proton symport | H+ [extracellular] + 2-Oxobutyrate [extracellular] ⇌ H+ [cytosol] + 2-Oxobutyrate [cytosol] | several | - | BIOLOG GAP FILLING | -
2-Oxopentanoic acid transport via proton symport | H+ [extracellular] + 2-Oxovalerate [extracellular] ⇌ H+ [cytosol] + 2-Oxovalerate [cytosol] | several | - | BIOLOG GAP FILLING | -
Methyl beta-D-galactoside transport in via proton symport | H+ [extracellular] + Methyl beta-D-galactoside [extracellular] ⇌ H+ [cytosol] + Methyl beta-D-galactoside [cytosol] | several | - | BIOLOG GAP FILLING | -
alpha-Methyl-D-glucoside transport via proton symport | H+ [extracellular] + alpha-Methyl-D-glucoside [extracellular] ⇌ H+ [cytosol] + alpha-Methyl-D-glucoside [cytosol] | several | - | BIOLOG GAP FILLING | -
N-Acetyl-D-Galactosamine transport in via proton symport | H+ [extracellular] + beta-Methylglucoside [extracellular] ⇌ H+ [cytosol] + beta-Methylglucoside [cytosol] | several | - | BIOLOG GAP FILLING | -
meso-Tartrate transport in via proton symport | 2 H+ [extracellular] + meso-Tartrate [extracellular] ⇌ 2 H+ [cytosol] + meso-Tartrate [cytosol] | several | - | BIOLOG GAP FILLING | -
Agmatine transport via proton antiport | 2 H+ [cytosol] + Agmatine [extracellular] ⇌ 2 H+ [extracellular] + Agmatine [cytosol] | several | - | BIOLOG GAP FILLING | -
D-Glucosamine transport via proton antiport | H+ [cytosol] + GLUM [extracellular] ⇌ H+ [extracellular] + GLUM [cytosol] | several | - | BIOLOG GAP FILLING | -
D-Mannosamine transport in via proton symport | H+ [extracellular] + D-Mannosamine [extracellular] ⇌ H+ [cytosol] + D-Mannosamine [cytosol] | several | - | BIOLOG GAP FILLING | -
N-acetyl-D-mannosamine proton symport | H+ [extracellular] + N-Acetyl-D-mannosamine [extracellular] ⇌ H+ [cytosol] + N-Acetyl-D-mannosamine [cytosol] | several | - | BIOLOG GAP FILLING | -
5-Aminopentanoate transport via proton symport | H+ [extracellular] + 5-Aminopentanoate [extracellular] ⇌ H+ [cytosol] + 5-Aminopentanoate [cytosol] | several | - | BIOLOG GAP FILLING | -
6-Aminohexanoate transport via proton symport | H+ [extracellular] + Epsilcapramine [extracellular] ⇌ H+ [cytosol] + Epsilcapramine [cytosol] | several | - | BIOLOG GAP FILLING | -
6-Phospho-D-gluconate transport in/out via proton symport | H+ [extracellular] + 6-Phospho-D-gluconate [extracellular] ⇌ H+ [cytosol] + 6-Phospho-D-gluconate [cytosol] | several | - | BIOLOG GAP FILLING | -
2',3'-Cyclic AMP transport in via proton symport | H+ [extracellular] + 2',3'-Cyclic AMP [extracellular] ⇌ H+ [cytosol] + 2',3'-Cyclic AMP [cytosol] | several | - | BIOLOG GAP FILLING | -
2',3'-Cyclic AMP 3'-nucleotidohydrolase | H2O + 2',3'-Cyclic AMP → 3'-AMP | cytosol | 3.1.4.16 | peg.4049 | -
3'-AMP transport in/out via proton symport | H+ [extracellular] + 3'-AMP [extracellular] ⇌ H+ [cytosol] + 3'-AMP [cytosol] | several | - | BIOLOG GAP FILLING | -
Adenosine- 2'-Monophosphate transport in via proton symport | H+ [extracellular] + AMP 2'-phosphate [extracellular] ⇌ H+ [cytosol] + AMP 2'-phosphate [cytosol] | several | - | BIOLOG GAP FILLING | -
AMP transport in/out via proton symport | AMP [extracellular] + H+ [extracellular] ⇌ AMP [cytosol] + H+ [cytosol] | several | - | BIOLOG GAP FILLING | -
2',3'-Cyclic CMP transport in via proton symport | H+ [extracellular] + 2',3'-Cyclic CMP [extracellular] ⇌ H+ [cytosol] + 2',3'-Cyclic CMP [cytosol] | several | - | BIOLOG GAP FILLING | -
Cytidine- 2'- Monophosphate transport in via proton symport | H+ [extracellular] + 2'-Cytidylic acid [extracellular] ⇌ H+ [cytosol] + 2'-Cytidylic acid [cytosol] | several | - | BIOLOG GAP FILLING | -
3'-CMP transport in via proton symport | H+ [extracellular] + 3'-CMP [extracellular] ⇌ H+ [cytosol] + 3'-CMP [cytosol] | several | - | BIOLOG GAP FILLING | -
CMP transport in/out via proton symport | CMP [extracellular] + H+ [extracellular] ⇌ CMP [cytosol] + H+ [cytosol] | several | - | BIOLOG GAP FILLING | -
D-Glycerate 2-phosphate transport in/out via proton symport | H+ [extracellular] + 2-Phospho-D-glycerate [extracellular] ⇌ H+ [cytosol] + 2-Phospho-D-glycerate [cytosol] | several | - | BIOLOG GAP FILLING | -
D-Glucosamine 6-phosphate transport via proton symport | H+ [extracellular] + D-Glucosamine phosphate [extracellular] ⇌ H+ [cytosol] + D-Glucosamine phosphate [cytosol] | several | - | BIOLOG GAP FILLING | -
MAN1P transport in/out via proton symport | H+ [extracellular] + D-Mannose1-phosphate [extracellular] ⇌ H+ [cytosol] + D-Mannose1-phosphate [cytosol] | several | - | BIOLOG GAP FILLING | -
2',3'-Cyclic GMP transport via proton symport | H+ [extracellular] + 2',3'-Cyclic GMP [extracellular] ⇌ H+ [cytosol] + 2',3'-Cyclic GMP [cytosol] | several | - | BIOLOG GAP FILLING | -
2',3'-Cyclic GMP 3'-nucleotidohydrolase | H2O + 2',3'-Cyclic GMP → Gp | cytosol | 3.1.4.16 | peg.4049 | -
Guanosine 3'-phsophate transport in/out via proton symport | H+ [extracellular] + Gp [extracellular] ⇌ H+ [cytosol] + Gp [cytosol] | several | - | BIOLOG GAP FILLING | -
GMP transport via proton symport | H+ [extracellular] + GMP [extracellular] ⇌ H+ [cytosol] + GMP [cytosol] | several | - | BIOLOG GAP FILLING | -
D-O-Phosphoserine transport in/out via proton symport | H+ [extracellular] + D-O-Phosphoserine [extracellular] ⇌ H+ [cytosol] + D-O-Phosphoserine [cytosol] | several | - | BIOLOG GAP FILLING | -
Phosphotyrosine transport via proton symport | H+ [extracellular] + Phosphotyrosine [extracellular] ⇌ H+ [cytosol] + Phosphotyrosine [cytosol] | several | - | BIOLOG GAP FILLING | -
O-Phospho-L-serine transport in via proton symport | H+ [extracellular] + phosphoserine [extracellular] ⇌ H+ [cytosol] + phosphoserine [cytosol] | several | - | BIOLOG GAP FILLING | -
L-Threonine phosphate transport in via proton symport | H+ [extracellular] + L-Threonine phosphate [extracellular] ⇌ H+ [cytosol] + L-Threonine phosphate [cytosol] | several | - | BIOLOG GAP FILLING | -
O-Phosphoryl-Ethanolamine transport in via proton symport | H+ [extracellular] + Phosphoethanolamine [extracellular] ⇌ H+ [cytosol] + Phosphoethanolamine [cytosol] | several | - | BIOLOG GAP FILLING | -
2-Phosphoglycolate transport in/out via proton symport | H+ [extracellular] + 2-Phosphoglycolate [extracellular] ⇌ H+ [cytosol] + 2-Phosphoglycolate [cytosol] | several | - | BIOLOG GAP FILLING | -
L-arginine phosphate transport in/out via proton symport | H+ [extracellular] + Phosphoarginine [extracellular] ⇌ H+ [cytosol] + Phosphoarginine [cytosol] | several | - | BIOLOG GAP FILLING | -
Phosphocreatine transport in via proton symport | H+ [extracellular] + Phosphocreatine [extracellular] ⇌ H+ [cytosol] + Phosphocreatine [cytosol] | several | - | BIOLOG GAP FILLING | -
Phosphoenolpyruvate transport in via proton symport | Phosphoenolpyruvate [extracellular] + H+ [extracellular] ⇌ Phosphoenolpyruvate [cytosol] + H+ [cytosol] | several | - | BIOLOG GAP FILLING | -
Phosphoenolpyruvate:UDP-N-acetyl-D-glucosamine | UDP-N-acetylglucosamine + Phosphoenolpyruvate ⇌ Phosphate + H+ + UDP-N-acetylglucosamine enolpyruvate | cytosol | 2.5.1.7 | peg.3068 | -
UDP-N-acetylmuramate:NADP+ oxidoreductase | NADPH + H+ + UDP-N-acetylglucosamine enolpyruvate → NADP + UDP-MurNAc | cytosol | 1.1.1.158 | peg.3178 | -
Phosphoryl Choline transport in via proton symport | H+ [extracellular] + Phosphocholine [extracellular] ⇌ H+ [cytosol] + Phosphocholine [cytosol] | several | - | BIOLOG GAP FILLING | -
phosphate ABC transporter permease protein | PPi [extracellular] + H+ [extracellular] ⇌ PPi [cytosol] + H+ [cytosol] | several | - | BIOLOG GAP FILLING | -
dTMP transport in/out via proton symport | H+ [extracellular] + dTMP [extracellular] ⇌ H+ [cytosol] + dTMP [cytosol] | several | - | BIOLOG GAP FILLING | -
TMP transport in/out via proton symport | H+ [extracellular] + Trimetaphosphate [extracellular] ⇌ H+ [cytosol] + Trimetaphosphate [cytosol] | several | - | BIOLOG GAP FILLING | -
Tripolyphosphate transport in via proton symport | H+ [extracellular] + Triphosphate [extracellular] ⇌ H+ [cytosol] + Triphosphate [cytosol] | several | - | BIOLOG GAP FILLING | -
adenylate kinase (Inorganic triphosphate) | AMP + H+ + Triphosphate ⇌ ADP + PPi | cytosol | 2.7.4.3 | peg.459 | -
2',3'-Cyclic UMP transport in via proton symport | H+ [extracellular] + 2',3'-Cyclic UMP [extracellular] ⇌ H+ [cytosol] + 2',3'-Cyclic UMP [cytosol] | several | - | BIOLOG GAP FILLING | -
Uridine 2'-phosphate transport in via proton symport | H+ [extracellular] + Uridine 2'-phosphate [extracellular] ⇌ H+ [cytosol] + Uridine 2'-phosphate [cytosol] | several | - | BIOLOG GAP FILLING | -
3'-UMP transport in via proton symport | H+ [extracellular] + 3'-UMP [extracellular] ⇌ H+ [cytosol] + 3'-UMP [cytosol] | several | - | BIOLOG GAP FILLING | -
Glycerol 2-phosphate transport via proton symport | H+ [extracellular] + Glycerol 2-phosphate [extracellular] ⇌ H+ [cytosol] + Glycerol 2-phosphate [cytosol] | several | - | BIOLOG GAP FILLING | -
Cystathionine transport in via proton symport | H+ [extracellular] + Cystathionine [extracellular] ⇌ H+ [cytosol] + Cystathionine [cytosol] | several | - | BIOLOG GAP FILLING | -
Cysteamine transport via proton antiport | H+ [cytosol] + Cysteamine [extracellular] ⇌ H+ [extracellular] + Cysteamine [cytosol] | several | - | BIOLOG GAP FILLING | -
Ethionine transport via proton symport | H+ [extracellular] + Ethionine [extracellular] ⇌ H+ [cytosol] + Ethionine [cytosol] | several | - | BIOLOG GAP FILLING | -
Lipoamide transport via proton symport | H+ [extracellular] + Lipoamide [extracellular] ⇌ H+ [cytosol] + Lipoamide [cytosol] | several | - | BIOLOG GAP FILLING | -
D-Cysteine transport via proton symport | H+ [extracellular] + D-Cysteine [extracellular] ⇌ H+ [cytosol] + D-Cysteine [cytosol] | several | - | BIOLOG GAP FILLING | -
Glutathione transport via proton symport | GSH [extracellular] + H+ [extracellular] ⇌ GSH [cytosol] + H+ [cytosol] | several | - | BIOLOG GAP FILLING | -
Glutathione:hydrogen-peroxide oxidoreductase | H2O2 + 2 GSH → 2 H2O + Oxidized glutathione | cytosol | 1.11.1.9 | peg.1666 | -
glutathione:NADP+ oxidoreductase | NADP + 2 GSH ⇌ NADPH + H+ + Oxidized glutathione | cytosol | 1.8.1.7 | peg.3629 | -
Hypotaurine transport via proton symport | H+ [extracellular] + Hypotaurine [extracellular] ⇌ H+ [cytosol] + Hypotaurine [cytosol] | several | - | BIOLOG GAP FILLING | -
3-Sulfino-L-alanine transport via proton antiport | H+ [cytosol] + 3-Sulfinoalanine [extracellular] ⇌ H+ [extracellular] + 3-Sulfinoalanine [cytosol] | several | - | BIOLOG GAP FILLING | -
Lanthionine transport via proton antiport | H+ [cytosol] + Lanthionine [extracellular] ⇌ H+ [extracellular] + Lanthionine [cytosol] | several | - | BIOLOG GAP FILLING | -
N-Acetylmethionine transport via proton symport | H+ [extracellular] + N-Acetylmethionine [extracellular] ⇌ H+ [cytosol] + N-Acetylmethionine [cytosol] | several | - | BIOLOG GAP FILLING | -
Acetylcysteine transport via proton symport | H+ [extracellular] + Acetylcysteine [extracellular] ⇌ H+ [cytosol] + Acetylcysteine [cytosol] | several | - | BIOLOG GAP FILLING | -
Taurocholic Acid transport in via proton symport | H+ [extracellular] + Taurocholate [extracellular] ⇌ H+ [cytosol] + Taurocholate [cytosol] | several | - | BIOLOG GAP FILLING | -
Tetrathionate transport in via proton symport | H+ [extracellular] + Tetrathionate [extracellular] ⇌ H+ [cytosol] + Tetrathionate [cytosol] | several | - | BIOLOG GAP FILLING | -
Thiourea transport via proton symport | H+ [extracellular] + Thiourea [extracellular] ⇌ H+ [cytosol] + Thiourea [cytosol] | several | - | BIOLOG GAP FILLING | -
4-Aminobenzenesulfonate transport via proton symport | H+ [extracellular] + Sulfanilic acid [extracellular] ⇌ H+ [cytosol] + Sulfanilic acid [cytosol] | several | - | BIOLOG GAP FILLING | -
D-ribose transport out via ABC system | H2O [cytosol] + ATP [cytosol] + D-Ribose [cytosol] → ADP [cytosol] + Phosphate [cytosol] + H+ [cytosol] + D-Ribose [extracellular] | several | 3.A.1.2.- | peg.3372 and peg.3373 and peg.3374 and peg.3375 | -
D-Ribose ABC transport | H2O [cytosol] + ATP [cytosol] + D-Ribose [extracellular] → ADP [cytosol] + Phosphate [cytosol] + H+ [cytosol] + D-Ribose [cytosol] | several | 3.6.3.17 | peg.3372 and peg.3373 and peg.3374 and peg.3375 | -
Copper transport via ABC system | H2O [cytosol] + ATP [cytosol] + Cu2+ [extracellular] → ADP [cytosol] + Phosphate [cytosol] + Cu2+ [cytosol] + H+ [cytosol] | several | - | (peg.3659) or (peg.469) | -
Copper export via ATPase | H2O [cytosol] + ATP [cytosol] + Cu2+ [cytosol] → ADP [cytosol] + Phosphate [cytosol] + Cu2+ [extracellular] + H+ [cytosol] | several | 3.6.3.-, 3.6.3.4, 3.A.3.-.- | (peg.3659) or (peg.469) | -